One subsystem of SRR9220459.asm1 (Gibbons-Lab/2021_microbiome_course_data), a genome-scale metabolic model of an organism or community that the file does not name: 14 reactions and 18 genes.
The model file names no subsystems; reactions are grouped by the subsystem or pathway that their identifiers have in BiGG, VMH, KEGG or MetaCyc, so a group may be only a fragment of its pathway.

reaction | equation | compartment | EC | gene rule | PMID
Glucose 6-phosphate dehydrogenase | D-Glucose 6-phosphate + NADP+ <=> 6-phospho-D-glucono-1,5-lactone + H+ + NADPH | cytosol | 1.1.1.363, 1.1.1.49 | - | -
6-phosphogluconolactonase | 6-phospho-D-glucono-1,5-lactone + H2O => 6-Phospho-D-gluconate + H+ | cytosol | 3.1.1.31 | k141_175_14 or k141_344_72 | -
6-phosphogluconate dehydratase | 6-Phospho-D-gluconate => 2-Dehydro-3-deoxy-D-gluconate 6-phosphate + H2O | cytosol | 4.2.1.12 | k141_152_11 or k141_51_48 | -
2-dehydro-3-deoxy-phosphogluconate aldolase | 2-Dehydro-3-deoxy-D-gluconate 6-phosphate => Glyceraldehyde 3-phosphate + Pyruvate | cytosol | 4.1.2.14, 4.1.2.55 | - | -
Transaldolase | Glyceraldehyde 3-phosphate + Sedoheptulose 7-phosphate <=> D-Erythrose 4-phosphate + D-Fructose 6-phosphate | cytosol | 2.2.1.2 | k141_421_4 | -
Sedoheptulose 1,7-bisphosphate D-glyceraldehyde-3-phosphate-lyase | Sedoheptulose 1,7-bisphosphate <=> Dihydroxyacetone phosphate + D-Erythrose 4-phosphate | cytosol | 4.1.2.13 | k141_128_29 or k141_16_3 | -
Transketolase | D-Erythrose 4-phosphate + D-Xylulose 5-phosphate <=> D-Fructose 6-phosphate + Glyceraldehyde 3-phosphate | cytosol | 2.2.1.1 | k141_421_5 or k141_421_6 or (k141_421_5 and k141_421_6) | -
Transketolase | Alpha-D-Ribose 5-phosphate + D-Xylulose 5-phosphate <=> Glyceraldehyde 3-phosphate + Sedoheptulose 7-phosphate | cytosol | 2.2.1.1 | k141_421_5 or k141_421_6 or (k141_421_5 and k141_421_6) | -
Phosphofructokinase (s7p) | ATP + Sedoheptulose 7-phosphate => ADP + H+ + Sedoheptulose 1,7-bisphosphate | cytosol | 2.7.1.11 | k141_141_22 or k141_201_74 or k141_208_53 or (k141_201_74 and k141_272_11) | -
Sedoheptulose-bisphosphatase | H2O + Sedoheptulose 1,7-bisphosphate => Phosphate + Sedoheptulose 7-phosphate | cytosol | 3.1.3.11, 3.1.3.37 | k141_172_21 | -
Glucose 6 phosphate isomerase | D-Glucose 6-phosphate <=> Beta D glucose 6 phosphate | cytosol | 5.1.3.15, 5.3.1.9 | k141_377_16 | -
PPM2_2 | 2-deoxy-alpha-D-ribose 1-phosphate => 2-Deoxy-D-ribose 5-phosphate + 2 H+ | cytosol | - | k141_178_21 | -
Ribose-5-phosphate isomerase | Alpha-D-Ribose 5-phosphate <=> D-Ribulose 5-phosphate | cytosol | 5.3.1.6 | k141_367_21 | -
Ribulose 5-phosphate 3-epimerase | D-Ribulose 5-phosphate <=> D-Xylulose 5-phosphate | cytosol | 5.1.3.1 | k141_185_28 | -

Genes: k141_152_11, k141_51_48, k141_128_29, k141_16_3, k141_377_16, k141_141_22, k141_201_74, k141_208_53, k141_272_11, k141_175_14, k141_344_72, k141_178_21, k141_185_28, k141_367_21, k141_172_21, k141_421_4, k141_421_5, k141_421_6

Subsystem: Pentose phosphate pathway